Pathway: ABC transporters - Bacillus velezensis FZB42
KEGG pathway bay02010
Organism: Bacillus velezensis FZB42 (Prokaryotes > Bacteria > Bacilli > Bacillus)
Derived from the reference map by orthology, which does not show that the pathway is active here.
Class: Environmental Information Processing > Membrane transport

## Interactions and regulation (reference wiring, genes placed by orthology)
  Orthophosphate is linked to the complex of RBAM_023250 [pstB]/RBAM_023260 [pstB] + pstA + pstC + RBAM_023290 [pstS] (relation type not given).
  Teichoic acid is linked to the complex of tagH + RBAM_032840 [tagG] (relation type not given).
  Alkanesulfonate is linked to the complex of RBAM_009110 [ssuB] + RBAM_009130 [ssuC] + RBAM_009120 [ssuA] (relation type not given).
  L-Aspartate/L-Glutamate/L-Glutamine is linked to the complex of RBAM_024540 [peb1A] + RBAM_024550 [peb1B]/RBAM_024560 [peb1B] + RBAM_024530 [peb1C] (relation type not given).
  Molybdate is linked to the complex of modB + modA (relation type not given).
  L-Cystine is linked to the complex of RBAM_003760 [tcyC] + RBAM_003770 [tcyB] + RBAM_003780 [tcyA] (relation type not given).
  L-Cystine is linked to the complex of RBAM_030800 [tcyN] + RBAM_030810 [tcyM] + RBAM_030820 [tcyL] + RBAM_030830 [tcyK] (relation type not given).
  Bacitracin is linked to the complex of RBAM_002400 [bceA]/RBAM_027310 [bceA] + RBAM_002410 [bceB]/RBAM_027300 [bceB] (relation type not given).
  L-Arginine/L-Lysine/L-Histidine is linked to the complex of RBAM_022280 [artP] + RBAM_022270 [artQ] + RBAM_022260 [artR] (relation type not given).
  S-Methyl-L-cysteine is linked to the complex of RBAM_003940 [yxeO] + RBAM_003930 [yxeN] + RBAM_003920 [yxeM] (relation type not given).
  Maltose/Maltodextrin is linked to ugpC (relation type not given).
  Betaine/Choline/L-Proline is linked to the complex of RBAM_003220 [proV] + RBAM_003230 [proW] + RBAM_003240 [proX] (relation type not given).
  Betaine/Choline/L-Proline is linked to the complex of RBAM_031050 [opuA]/RBAM_031100 [opuA] + RBAM_031020 [opuBD] group (RBAM_031020 [opuBD], RBAM_031040 [opuBD], RBAM_031070 [opuBD], RBAM_031090 [opuBD]) + RBAM_031030 [opuC]/RBAM_031080 [opuC] (relation type not given).
  Galactose oligosaccharide/Cyclomaltodextrin/Maltodextrin is linked to ugpC (relation type not given).
  Melibiose/Raffinose/Isomaltotriose is linked to the complex of ugpC + RBAM_027210 [msmG]/RBAM_029640 [msmG] + RBAM_027200 [msmF]/RBAM_029650 [msmF] + RBAM_027190 [msmE]/RBAM_029660 [msmE] (relation type not given).
  Mannitol/D-Sorbitol is linked to ugpC (relation type not given).
  D-Methionine is linked to the complex of RBAM_029830 [metN] + RBAM_029820 [metI] + RBAM_009380 [metQ]/RBAM_029810 [metQ] (relation type not given).
  Sucrose/Maltose/alpha,alpha-Trehalose is linked to ugpC (relation type not given).
  Oligopeptide is linked to the complex of RBAM_011470 [oppF] + RBAM_011460 [oppD] + RBAM_011450 [oppC] + RBAM_011440 [oppB] + RBAM_011430 [oppA] (relation type not given).
  Dipeptide is linked to the complex of RBAM_012800 [dppD] + RBAM_012790 [dppC] + RBAM_012780 [dppB1] + RBAM_012810 [dppE] (relation type not given).
  Cellobiose is linked to ugpC (relation type not given).
  alpha-1,5-L-Arabinobiose/alpha-1,5-L-Arabinotriose/alpha-1,5-L-Arabinotetraose is linked to the complex of ugpC + RBAM_025790 [araQ] + RBAM_025800 [araP] + RBAM_025810 [araN] (relation type not given).
  Chitobiose is linked to ugpC (relation type not given).
  D-Glucose/D-Mannose is linked to ugpC (relation type not given).
  Adenosine/Inosine/Uridine is linked to the complex of RBAM_011050 [bmpA]/RBAM_028640 [bmpA] + RBAM_028670 [nupC] + RBAM_028650 [nupA] + RBAM_028660 [nupB] (relation type not given).
  Zinc cation is linked to the complex of RBAM_003120 [znuC] + RBAM_003130 [znuB] + RBAM_003110 [znuA] (relation type not given).
  AI-2/D-Ribose/D-Xylose is linked to the complex of RBAM_033110 [rbsA] + rbsC + rbsB (relation type not given).
  Biotin is linked to RBAM_010550 [bioY]/RBAM_029080 [bioY] (relation type not given).
  Biotin is linked to the complex of RBAM_001720 [ecfT]/RBAM_013070 [ecfT] + RBAM_001700 [ecfA1] + RBAM_010550 [bioY]/RBAM_029080 [bioY] + RBAM_001710 [ecfA2] (relation type not given).

## Genes
  RBAM_009120: aliphatic sulfonate ABC transporter substrate-binding protein [K15553]
  RBAM_009130: ABC transporter permease [K15554]
  RBAM_009110: ABC transporter ATP-binding protein [K15555; EC 7.6.2.14]
  modA (RBAM_030500): molybdate ABC transporter substrate-binding protein [K02020]
  modB (RBAM_030510): molybdate ABC transporter permease subunit [K02018]
  RBAM_003240: glycine/betaine ABC transporter [K02002]
  RBAM_003230: proline/glycine betaine ABC transporter permease [K02001]
  RBAM_003220: glycine betaine/L-proline ABC transporter ATP-binding protein [K02000; EC 7.6.2.9]
  RBAM_031030: osmoprotectant ABC transporter substrate-binding protein [K05845]
  RBAM_031080: osmoprotectant ABC transporter substrate-binding protein [K05845]
  RBAM_031020: ABC transporter permease [K05846]
  RBAM_031040: ABC transporter permease [K05846]
  RBAM_031070: ABC transporter permease [K05846]
  RBAM_031090: ABC transporter permease [K05846]
  RBAM_031050: betaine/proline/choline family ABC transporter ATP-binding protein [K05847; EC 7.6.2.9]
  RBAM_031100: betaine/proline/choline family ABC transporter ATP-binding protein [K05847; EC 7.6.2.9]
  ugpC (RBAM_029610): sn-glycerol-3-phosphate ABC transporter ATP-binding protein UgpC [K10112; EC 7.5.2.-]
  ugpC (RBAM_036040): sn-glycerol-3-phosphate ABC transporter ATP-binding protein UgpC [K10112; EC 7.5.2.-]
  RBAM_027190: carbohydrate ABC transporter substrate-binding protein [K10117]
  RBAM_029660: extracellular solute-binding protein [K10117]
  RBAM_027200: sugar ABC transporter permease [K10118]
  RBAM_029650: sugar ABC transporter permease [K10118]
  RBAM_027210: carbohydrate ABC transporter permease [K10119]
  RBAM_029640: carbohydrate ABC transporter permease [K10119]
  RBAM_025810: carbohydrate ABC transporter substrate-binding protein [K17234]
  RBAM_025800: sugar ABC transporter permease [K17235]
  RBAM_025790: carbohydrate ABC transporter permease [K17236]
  RBAM_011050: BMP family ABC transporter substrate-binding protein [K07335]
  RBAM_028640: BMP family ABC transporter substrate-binding protein [K07335]
  RBAM_028660: ABC transporter permease [K23535]
  RBAM_028670: ABC transporter permease [K23536]
  RBAM_028650: ABC transporter ATP-binding protein [K23537]
  rbsB (RBAM_033130): ribose ABC transporter substrate-binding protein RbsB [K10439]
  rbsC (RBAM_033120): ribose ABC transporter permease [K10440]
  RBAM_033110: sugar ABC transporter ATP-binding protein [K10441; EC 7.5.2.7]
  rbsD (RBAM_033100): D-ribose pyranase [K06726; EC 5.4.99.62]
  RBAM_023290: phosphate ABC transporter substrate-binding protein [K02040]
  pstC (RBAM_023280): phosphate ABC transporter permease subunit PstC [K02037]
  pstA (RBAM_023270): phosphate ABC transporter permease PstA [K02038]
  RBAM_023250: phosphate ABC transporter ATP-binding protein [K02036; EC 7.3.2.1]
  RBAM_023260: phosphate ABC transporter ATP-binding protein [K02036; EC 7.3.2.1]
  RBAM_024540: transporter substrate-binding domain-containing protein [K10039]
  RBAM_024550: amino acid ABC transporter permease [K10040]
  RBAM_024560: amino acid ABC transporter permease [K10040]
  RBAM_024530: amino acid ABC transporter ATP-binding protein [K10041; EC 7.4.2.1]
  RBAM_003780: amino acid ABC transporter substrate-binding protein [K02424]
  RBAM_003770: amino acid ABC transporter permease [K10009]
  RBAM_003760: amino acid ABC transporter ATP-binding protein [K10010; EC 7.4.2.1]
  RBAM_030830: amino acid ABC transporter substrate-binding protein [K16957]
  RBAM_030820: amino acid ABC transporter permease [K16958]
  RBAM_030810: amino acid ABC transporter permease [K16959]
  RBAM_030800: amino acid ABC transporter ATP-binding protein [K16960; EC 7.4.2.1]
  RBAM_003920: amino acid ABC transporter substrate-binding protein [K16961]
  RBAM_003930: amino acid ABC transporter permease [K16962]
  RBAM_003940: amino acid ABC transporter ATP-binding protein [K16963]
  RBAM_022280: transporter substrate-binding domain-containing protein [K23059]
  RBAM_022270: amino acid ABC transporter permease [K17077]
  RBAM_022260: amino acid ABC transporter ATP-binding protein [K23060; EC 7.4.2.1]
  RBAM_009380: MetQ/NlpA family ABC transporter substrate-binding protein [K02073]
  RBAM_029810: ABC transporter substrate-binding protein [K02073]
  RBAM_029820: ABC transporter permease [K02072]
  RBAM_029830: methionine ABC transporter ATP-binding protein [K02071]
  RBAM_011430: peptide ABC transporter substrate-binding protein [K15580]
  RBAM_011440: ABC transporter permease [K15581]
  RBAM_011450: ABC transporter permease [K15582]
  RBAM_011460: ABC transporter ATP-binding protein [K15583]
  RBAM_011470: ATP-binding cassette domain-containing protein [K10823]
  RBAM_012810: peptide ABC transporter substrate-binding protein [K16199]
  RBAM_012780: ABC transporter permease [K16200]
  RBAM_012790: ABC transporter permease [K16201]
  RBAM_012800: ABC transporter ATP-binding protein [K16202]
  RBAM_003110: zinc ABC transporter substrate-binding protein [K09815]
  RBAM_003130: metal ABC transporter permease [K09816]
  RBAM_003120: metal ABC transporter ATP-binding protein [K09817; EC 7.2.2.20]
  RBAM_010550: biotin transporter BioY [K03523]
  RBAM_029080: biotin transporter BioY [K03523]
  RBAM_001720: energy-coupling factor transporter transmembrane protein EcfT [K16785]
  RBAM_013070: thiamine permease [K16785]
  RBAM_001700: energy-coupling factor ABC transporter ATP-binding protein [K16786; EC 7.-.-.-]
  RBAM_001710: energy-coupling factor ABC transporter ATP-binding protein [K16787; EC 7.-.-.-]
  RBAM_032840: ABC transporter permease [K09692]
  tagH (RBAM_032830): teichoic acids export ABC transporter ATP-binding subunit TagH [K09693; EC 7.5.2.4]
  RBAM_002410: ABC transporter permease [K11632]
  RBAM_027300: ABC transporter permease [K11632]
  RBAM_002400: ABC transporter ATP-binding protein [K11631]
  RBAM_027310: ABC transporter ATP-binding protein [K11631]
  RBAM_036670: MrsG [K20460]
  RBAM_036680: MrsE [K20461]
  RBAM_036660: ABC transporter ATP-binding protein [K20459]
  RBAM_031000: lantibiotic immunity ABC transporter MutE/EpiE family permease subunit [K20491]
  RBAM_030990: lantibiotic immunity ABC transporter MutG family permease subunit [K20492]
  RBAM_031010: lantibiotic protection ABC transporter ATP-binding protein [K20490]
  RBAM_032400: ABC transporter permease [K09811]
  ftsE (RBAM_032410): cell division ATP-binding protein FtsE [K09812]
  RBAM_027340: ABC transporter permease [K16918]
  RBAM_027360: ABC transporter permease [K16919]
  RBAM_027370: ABC transporter permease [K16919]
  RBAM_027380: ABC transporter permease [K16919]
  RBAM_027390: ABC transporter ATP-binding protein [K16921]
  RBAM_027350: ABC transporter ATP-binding protein [K16920]
  RBAM_009940: ATP-binding cassette domain-containing protein [K18889]
  RBAM_009950: ABC transporter ATP-binding protein [K18890]
  RBAM_032060: ABC transporter ATP-binding protein [K18104; EC 7.6.2.2]
  RBAM_008400: ABC transporter ATP-binding protein [K18887]
  RBAM_008410: ABC transporter ATP-binding protein [K18888]
  cydC (RBAM_035980): thiol reductant ABC exporter subunit CydC [K16012]
  cydD (RBAM_035990): thiol reductant ABC exporter subunit CydD [K16013]
  abc-f (RBAM_005960): ABC-F type ribosomal protection protein [K18231]
